model_lipids_cyano_yo (joanag05/GSM_network_reconstruction_of_Synechocystis): Glycerolipid metabolism (part 1 of 2)
Organism: an organism or community that the file does not name
150 reactions.

1. 1-(9Z-octadecenoyl)-2-(4Z,7Z,10Z,13Z-hexadecatetraenoyl)-sn-glycerol + 1-(9Z,12Z,15Z-octadecatrienoyl)-2-(9Z-octadecenoyl)-sn-glycero-3-phosphocholine => 1-(9Z,12Z,15Z-octadecatrienoyl)-sn-glycero-3-phosphocholine + 1-(9Z-octadecenoyl)-2-(4Z,7Z,10Z,13Z-hexadecatetraenoyl)-3-(9Z-octadecenoyl)-sn-glycerol, EC 2.3.1.158
   1-(9Z-octadecenoyl)-2-(4Z,7Z,10Z,13Z-hexadecatetraenoyl)-sn-glycerol + 1-(9Z,12Z,15Z-octadecatrienoyl)-2-(9Z-octadecenoyl)-sn-glycero-3-phosphocholine -> 1-(9Z,12Z,15Z-octadecatrienoyl)-sn-glycero-3-phosphocholine + 1-(9Z-octadecenoyl)-2-(4Z,7Z,10Z,13Z-hexadecatetraenoyl)-3-(9Z-octadecenoyl)-sn-glycerol  (cytoplasmic)

2. 1-hexadecanoyl-2-(9Z-octadecenoyl)-sn-glycerol + 1,2-dioctadecanoyl-sn-glycero-3-phospho-(1'-sn-glycerol) => 1-hexadecanoyl-2-(9Z-octadecenoyl)-3-octadecanoyl-sn-glycerol + 1-octadecanoyl-sn-glycero-3-phospho-(1'-sn-glycerol), EC 2.3.1.158
   1-hexadecanoyl-2-(9Z-octadecenoyl)-sn-glycerol + 1,2-dioctadecanoyl-sn-glycero-3-phospho-(1'-sn-glycerol) -> 1-octadecanoyl-sn-glycero-3-phospho-(1'-sn-glycerol) + 1-hexadecanoyl-2-(9Z-octadecenoyl)-3-octadecanoyl-sn-glycerol  (cytoplasmic)

3. 1-(9Z,12Z,15Z-octadecatrienoyl)-2-(9Z-octadecenoyl)-sn-glycero-3-phospho-1D-myo-inositol + 1,2-di-(9Z-octadecenoyl)-sn-glycerol => 1,2,3-tri-(9Z-octadecenoyl)-sn-glycerol + 1-(9Z,12Z,15Z-octadecatrienoyl)-sn-glycero-3-phospho-1D-myo-inositol, EC 2.3.1.158
   1-(9Z,12Z,15Z-octadecatrienoyl)-2-(9Z-octadecenoyl)-sn-glycero-3-phospho-1D-myo-inositol + 1,2-di-(9Z-octadecenoyl)-sn-glycerol -> 1-(9Z,12Z,15Z-octadecatrienoyl)-sn-glycero-3-phospho-1D-myo-inositol + 1,2,3-tri-(9Z-octadecenoyl)-sn-glycerol  (cytoplasmic)

4. 1,2-di-(6Z,9Z,12Z-octadecatrienoyl)-sn-glycero-3-phospho-1D-myo-inositol + 1-octadecanoyl-2-(9Z-octadecenoyl)-sn-glycerol => 1-octadecanoyl-2-(9Z-octadecenoyl)-3-(6Z,9Z,12Z-octadecatrienoyl)-sn-glycerol + 1-(6Z,9Z,12Z-octadecatrienoyl)-sn-glycero-3-phospho-1D-myo-inositol, EC 2.3.1.158
   1,2-di-(6Z,9Z,12Z-octadecatrienoyl)-sn-glycero-3-phospho-1D-myo-inositol + 1-octadecanoyl-2-(9Z-octadecenoyl)-sn-glycerol -> 1-(6Z,9Z,12Z-octadecatrienoyl)-sn-glycero-3-phospho-1D-myo-inositol + 1-octadecanoyl-2-(9Z-octadecenoyl)-3-(6Z,9Z,12Z-octadecatrienoyl)-sn-glycerol  (cytoplasmic)

5. 1,2-ditetradecanoyl-sn-glycerol + 1-hexadecanoyl-2-tetradecanoyl-sn-glycero-3-phosphoethanolamine => 1,2,3-tritetradecanoyl-sn-glycerol + 1-hexadecanoyl-sn-glycero-3-phosphoethanolamine, EC 2.3.1.158
   1-hexadecanoyl-2-tetradecanoyl-sn-glycero-3-phosphoethanolamine + 1,2-ditetradecanoyl-sn-glycerol -> 1-hexadecanoyl-sn-glycero-3-phosphoethanolamine + 1,2,3-tritetradecanoyl-sn-glycerol  (cytoplasmic)

6. 1,2-di-(9Z-octadecenoyl)-sn-glycerol + 1,2-dioctadecanoyl-sn-glycero-3-phosphocholine => 1-octadecanoyl-sn-glycero-3-phosphocholine + 1,2-di-(9Z-octadecenoyl)-3-octadecanoyl-sn-glycerol, EC 2.3.1.158
   1,2-dioctadecanoyl-sn-glycero-3-phosphocholine + 1,2-di-(9Z-octadecenoyl)-sn-glycerol -> 1,2-di-(9Z-octadecenoyl)-3-octadecanoyl-sn-glycerol + 1-octadecanoyl-sn-glycero-3-phosphocholine  (cytoplasmic)

7. 1-(9Z,12Z-octadecadienoyl)-2-(6Z,9Z,12Z-octadecatrienoyl)-sn-glycero-3-phosphocholine + 1-hexadecanoyl-2-(9Z-octadecenoyl)-sn-glycerol => 1-(9Z,12Z-octadecadienoyl)-sn-glycero-3-phosphocholine + 1-hexadecanoyl-2-(9Z-octadecenoyl)-3-(6Z,9Z,12Z-octadecatrienoyl)-sn-glycerol, EC 2.3.1.158
   1-(9Z,12Z-octadecadienoyl)-2-(6Z,9Z,12Z-octadecatrienoyl)-sn-glycero-3-phosphocholine + 1-hexadecanoyl-2-(9Z-octadecenoyl)-sn-glycerol -> 1-(9Z,12Z-octadecadienoyl)-sn-glycero-3-phosphocholine + 1-hexadecanoyl-2-(9Z-octadecenoyl)-3-(6Z,9Z,12Z-octadecatrienoyl)-sn-glycerol  (cytoplasmic)

8. UDP-alpha-D-galactose + 1-hexadecanoyl-2-(9Z,12Z,15Z-octadecatrienoyl)-sn-glycerol => 1-hexadecanoyl-2-(9Z,12Z,15Z-octadecatrienoyl)-3-O-?-D-galactosyl-sn-glycerol + H+ + UDP, EC 2.4.1.46
   1-hexadecanoyl-2-(9Z,12Z,15Z-octadecatrienoyl)-sn-glycerol + UDP-alpha-D-galactose -> 1-hexadecanoyl-2-(9Z,12Z,15Z-octadecatrienoyl)-3-O-?-D-galactosyl-sn-glycerol + UDP + H+  (cytoplasmic)

9. 1-hexadecanoyl-2-(9Z,12Z,15Z-octadecatrienoyl)-3-O-?-D-galactosyl-sn-glycerol + UDP-alpha-D-galactose => 1-hexadecanoyl-2-(9Z,12Z,15Z-octadecatrienoyl)-3-[alpha-D-galactosyl-(1->6)-beta-D-galactosyl]-sn-glycerol + H+ + UDP, EC 2.4.1.241
   1-hexadecanoyl-2-(9Z,12Z,15Z-octadecatrienoyl)-3-O-?-D-galactosyl-sn-glycerol + UDP-alpha-D-galactose -> 1-hexadecanoyl-2-(9Z,12Z,15Z-octadecatrienoyl)-3-[alpha-D-galactosyl-(1->6)-beta-D-galactosyl]-sn-glycerol + UDP + H+  (cytoplasmic)

10. 1-hexadecanoyl-2-(9Z,12Z,15Z-octadecatrienoyl)-3-[alpha-D-galactosyl-(1->6)-beta-D-galactosyl]-sn-glycerol + H2O => 1-hexadecanoyl-2-(9Z,12Z,15Z-octadecatrienoyl)-3-O-?-D-galactosyl-sn-glycerol + alpha-D-Galactose, EC 3.2.1.22
   1-hexadecanoyl-2-(9Z,12Z,15Z-octadecatrienoyl)-3-[alpha-D-galactosyl-(1->6)-beta-D-galactosyl]-sn-glycerol + H2O -> 1-hexadecanoyl-2-(9Z,12Z,15Z-octadecatrienoyl)-3-O-?-D-galactosyl-sn-glycerol + alpha-D-Galactose  (cytoplasmic)

11. 1,2-di-(6Z,9Z,12Z-octadecatrienoyl)-sn-glycerol + 1,2-di-(6Z,9Z,12Z-octadecatrienoyl)-sn-glycero-3-phospho-(1'-sn-glycerol) => 1,2,3-tri-(6Z,9Z,12Z-octadecatrienoyl)-sn-glycerol + 1-(6Z,9Z,12Z-octadecatrienoyl)-sn-glycero-3-phospho-(1'-sn-glycerol), EC 2.3.1.158
   1,2-di-(6Z,9Z,12Z-octadecatrienoyl)-sn-glycero-3-phospho-(1'-sn-glycerol) + 1,2-di-(6Z,9Z,12Z-octadecatrienoyl)-sn-glycerol -> 1-(6Z,9Z,12Z-octadecatrienoyl)-sn-glycero-3-phospho-(1'-sn-glycerol) + 1,2,3-tri-(6Z,9Z,12Z-octadecatrienoyl)-sn-glycerol  (cytoplasmic)

12. 1,2-dioctadecanoyl-sn-glycerol + 1,2-dioctadecanoyl-sn-glycero-3-phosphoethanolamine => 1-octadecanoyl-sn-glycero-3-phosphoethanolamine + 1,2,3-trioctadecanoyl-sn-glycerol, EC 2.3.1.158
   1,2-dioctadecanoyl-sn-glycero-3-phosphoethanolamine + 1,2-dioctadecanoyl-sn-glycerol -> 1-octadecanoyl-sn-glycero-3-phosphoethanolamine + 1,2,3-trioctadecanoyl-sn-glycerol  (cytoplasmic)

13. UDP-6-sulfoquinovose + 1,2-dihexadecanoyl-sn-glycerol => 1,2-hexadecanoyl-3-(6'-sulfo-?-D-quinovosyl)-sn-glycerol + H+ + UDP
   UDP-6-sulfoquinovose + 1,2-dihexadecanoyl-sn-glycerol -> 1,2-di-hexadecanoyl-3-(6'-sulfo-?-D-quinovosyl)-sn-glycerol + UDP + H+  (cytoplasmic)

14. 1-hexadecanoyl-2-(9Z-octadecenoyl)-sn-glycerol + 1,2-dihexadecanoyl-sn-glycero-3-phosphocholine => 1-hexadecanoyl-sn-glycero-3-phosphocholine + 1,3-dihexadecanoyl-2-(9Z-octadecenoyl)-sn-glycerol, EC 2.3.1.158
   1,2-dihexadecanoyl-sn-glycero-3-phosphocholine + 1-hexadecanoyl-2-(9Z-octadecenoyl)-sn-glycerol -> 1,3-dihexadecanoyl-2-(9Z-octadecenoyl)-sn-glycerol + 1-hexadecanoyl-sn-glycero-3-phosphocholine  (cytoplasmic)

15. 1-hexadecanoyl-2-(9Z-octadecenoyl)-sn-glycerol + 1,2-dihexadecanoyl-sn-glycero-3-phospho-(1'-sn-glycerol) => 1,3-dihexadecanoyl-2-(9Z-octadecenoyl)-sn-glycerol + 1-hexadecanoyl-sn-glycero-3-phospho-(1'-sn-glycerol), EC 2.3.1.158
   1-hexadecanoyl-2-(9Z-octadecenoyl)-sn-glycerol + 1,2-dihexadecanoyl-sn-glycero-3-phospho-(1'-sn-glycerol) -> 1,3-dihexadecanoyl-2-(9Z-octadecenoyl)-sn-glycerol + 1-hexadecanoyl-sn-glycero-3-phospho-(1'-sn-glycerol)  (cytoplasmic)

16. 1-(9Z,12Z,15Z-octadecatrienoyl)-2-(4Z,7Z,10Z,13Z-hexadecatetraenoyl)-sn-glycerol + 1-(9Z-octadecenoyl)-2-(9Z,12Z,15Z-octadecatrienoyl)-sn-glycero-3-phosphocholine => 1-(9Z,12Z,15Z-octadecatrienoyl)-2-(4Z,7Z,10Z,13Z-hexadecatetraenoyl)-3-(9Z,12Z,15Z-octadecatrienoyl)-sn-glycerol + 1-(9Z-octadecenoyl)-sn-glycero-3-phosphocholine, EC 2.3.1.158
   1-(9Z-octadecenoyl)-2-(9Z,12Z,15Z-octadecatrienoyl)-sn-glycero-3-phosphocholine + 1-(9Z,12Z,15Z-octadecatrienoyl)-2-(4Z,7Z,10Z,13Z-hexadecatetraenoyl)-sn-glycerol -> 1-(9Z,12Z,15Z-octadecatrienoyl)-2-(4Z,7Z,10Z,13Z-hexadecatetraenoyl)-3-(9Z,12Z,15Z-octadecatrienoyl)-sn-glycerol + 1-(9Z-octadecenoyl)-sn-glycero-3-phosphocholine  (cytoplasmic)

17. 1-(9Z,12Z,15Z-octadecatrienoyl)-2-(4Z,7Z,10Z,13Z-hexadecatetraenoyl)-sn-glycerol + 1-octadecanoyl-2-(9Z,12Z,15Z-octadecatrienoyl)-sn-glycero-3-phosphocholine => 1-octadecanoyl-sn-glycero-3-phosphocholine + 1-(9Z,12Z,15Z-octadecatrienoyl)-2-(4Z,7Z,10Z,13Z-hexadecatetraenoyl)-3-(9Z,12Z,15Z-octadecatrienoyl)-sn-glycerol, EC 2.3.1.158
   1-octadecanoyl-2-(9Z,12Z,15Z-octadecatrienoyl)-sn-glycero-3-phosphocholine + 1-(9Z,12Z,15Z-octadecatrienoyl)-2-(4Z,7Z,10Z,13Z-hexadecatetraenoyl)-sn-glycerol -> 1-octadecanoyl-sn-glycero-3-phosphocholine + 1-(9Z,12Z,15Z-octadecatrienoyl)-2-(4Z,7Z,10Z,13Z-hexadecatetraenoyl)-3-(9Z,12Z,15Z-octadecatrienoyl)-sn-glycerol  (cytoplasmic)

18. 1,2-ditetradecanoyl-sn-glycerol + 1,2-ditetradecanoyl-sn-glycero-3-phospho-(1'-sn-glycerol) => 1,2,3-tritetradecanoyl-sn-glycerol + 1-tetradecanoyl-sn-glycero-3-phospho-(1'-sn-glycerol), EC 2.3.1.158
   1,2-ditetradecanoyl-sn-glycero-3-phospho-(1'-sn-glycerol) + 1,2-ditetradecanoyl-sn-glycerol -> 1-tetradecanoyl-sn-glycero-3-phospho-(1'-sn-glycerol) + 1,2,3-tritetradecanoyl-sn-glycerol  (cytoplasmic)

19. 1,2-dihexadecanoyl-sn-glycero-3-phospho-1D-myo-inositol + 1-hexadecanoyl-2-(9Z-octadecenoyl)-sn-glycerol => 1,3-dihexadecanoyl-2-(9Z-octadecenoyl)-sn-glycerol + 1-hexadecanoyl-sn-glycero-3-phospho-1D-myo-inositol, EC 2.3.1.158
   1,2-dihexadecanoyl-sn-glycero-3-phospho-1D-myo-inositol + 1-hexadecanoyl-2-(9Z-octadecenoyl)-sn-glycerol -> 1-hexadecanoyl-sn-glycero-3-phospho-1D-myo-inositol + 1,3-dihexadecanoyl-2-(9Z-octadecenoyl)-sn-glycerol  (cytoplasmic)

20. 1,2-dioctadecanoyl-sn-glycerol + 1,2-dioctadecanoyl-sn-glycero-3-phosphocholine => 1-octadecanoyl-sn-glycero-3-phosphocholine + 1,2,3-trioctadecanoyl-sn-glycerol, EC 2.3.1.158
   1,2-dioctadecanoyl-sn-glycero-3-phosphocholine + 1,2-dioctadecanoyl-sn-glycerol -> 1-octadecanoyl-sn-glycero-3-phosphocholine + 1,2,3-trioctadecanoyl-sn-glycerol  (cytoplasmic)

21. 1-(9Z-octadecenoyl)-2-(6Z,9Z,12Z-octadecatrienoyl)-sn-glycero-3-phosphocholine + 1,2-di-(9Z-octadecenoyl)-sn-glycerol => 1,2-di-(9Z-octadecenoyl)-3-(6Z,9Z,12Z-octadecatrienoyl)-sn-glycerol + 1-(9Z-octadecenoyl)-sn-glycero-3-phosphocholine, EC 2.3.1.158
   1-(9Z-octadecenoyl)-2-(6Z,9Z,12Z-octadecatrienoyl)-sn-glycero-3-phosphocholine + 1,2-di-(9Z-octadecenoyl)-sn-glycerol -> 1-(9Z-octadecenoyl)-sn-glycero-3-phosphocholine + 1,2-di-(9Z-octadecenoyl)-3-(6Z,9Z,12Z-octadecatrienoyl)-sn-glycerol  (cytoplasmic)

22. UDP-6-sulfoquinovose + 1-octadecanoyl-2-(9Z-octadecenoyl)-sn-glycerol => 1-octadecanoyl-2-(9Z-octadecenoyl)-(6'-sulfo-alpha-D-quinovosyl)-sn-glycerol + H+ + UDP
   UDP-6-sulfoquinovose + 1-octadecanoyl-2-(9Z-octadecenoyl)-sn-glycerol -> 1-octadecanoyl-2-(9Z-octadecenoyl)-(6'-sulfo-alpha-D-quinovosyl)-sn-glycerol + UDP + H+  (cytoplasmic)

23. 1,2-dioctadecanoyl-sn-glycero-3-phospho-1D-myo-inositol + 1-hexadecanoyl-2-(9Z-octadecenoyl)-sn-glycerol => 1-hexadecanoyl-2-(9Z-octadecenoyl)-3-octadecanoyl-sn-glycerol + 1-octadecanoyl-sn-glycero-3-phospho-1D-myo-inositol, EC 2.3.1.158
   1,2-dioctadecanoyl-sn-glycero-3-phospho-1D-myo-inositol + 1-hexadecanoyl-2-(9Z-octadecenoyl)-sn-glycerol -> 1-octadecanoyl-sn-glycero-3-phospho-1D-myo-inositol + 1-hexadecanoyl-2-(9Z-octadecenoyl)-3-octadecanoyl-sn-glycerol  (cytoplasmic)

24. UDP-alpha-D-galactose + 1-(9Z-hexadecenoyl)-2-(9Z,12Z,15Z-octadecatrienoyl)-sn-glycerol => 1-(9Z-hexadecenoyl)-2-(9Z,12Z,15Z-octadecatrienoyl)-3-beta-D-galactosyl-sn-glycerol + H+ + UDP, EC 2.4.1.46
   1-(9Z-hexadecenoyl)-2-(9Z,12Z,15Z-octadecatrienoyl)-sn-glycerol + UDP-alpha-D-galactose -> 1-(9Z-hexadecenoyl)-2-(9Z,12Z,15Z-octadecatrienoyl)-3-beta-D-galactosyl-sn-glycerol + UDP + H+  (cytoplasmic)

25. 1-(9Z-hexadecenoyl)-2-(9Z,12Z,15Z-octadecatrienoyl)-3-beta-D-galactosyl-sn-glycerol + UDP-alpha-D-galactose => 1-(9Z-hexadecenoyl)-2-(9Z,12Z,15Z-octadecatrienoyl)-3-[alpha-D-galactosyl-(1->6)-beta-D-galactosyl]-sn-glycerol + H+ + UDP, EC 2.4.1.241, 2.4.1.46
   1-(9Z-hexadecenoyl)-2-(9Z,12Z,15Z-octadecatrienoyl)-3-beta-D-galactosyl-sn-glycerol + UDP-alpha-D-galactose -> 1-(9Z-hexadecenoyl)-2-(9Z,12Z,15Z-octadecatrienoyl)-3-[alpha-D-galactosyl-(1->6)-beta-D-galactosyl]-sn-glycerol + UDP + H+  (cytoplasmic)

26. 1-(9Z-hexadecenoyl)-2-(9Z,12Z,15Z-octadecatrienoyl)-3-[alpha-D-galactosyl-(1->6)-beta-D-galactosyl]-sn-glycerol + H2O => 1-(9Z-hexadecenoyl)-2-(9Z,12Z,15Z-octadecatrienoyl)-3-beta-D-galactosyl-sn-glycerol + alpha-D-Galactose, EC 3.2.1.22
   1-(9Z-hexadecenoyl)-2-(9Z,12Z,15Z-octadecatrienoyl)-3-[alpha-D-galactosyl-(1->6)-beta-D-galactosyl]-sn-glycerol + H2O -> 1-(9Z-hexadecenoyl)-2-(9Z,12Z,15Z-octadecatrienoyl)-3-beta-D-galactosyl-sn-glycerol + alpha-D-Galactose  (cytoplasmic)

27. 1,2-di-(9Z-hexadecenoyl)-sn-glycerol + 1-(9Z,12Z,15Z-octadecatrienoyl)-2-(9Z-hexadecenoyl)-sn-glycero-3-phospho-(1'-sn-glycerol) => 1,2,3-tri-(9Z-hexadecenoyl)-sn-glycerol + 1-(9Z,12Z,15Z-octadecatrienoyl)-sn-glycero-3-phospho-(1'-sn-glycerol), EC 2.3.1.158
   1-(9Z,12Z,15Z-octadecatrienoyl)-2-(9Z-hexadecenoyl)-sn-glycero-3-phospho-(1'-sn-glycerol) + 1,2-di-(9Z-hexadecenoyl)-sn-glycerol -> 1-(9Z,12Z,15Z-octadecatrienoyl)-sn-glycero-3-phospho-(1'-sn-glycerol) + 1,2,3-tri-(9Z-hexadecenoyl)-sn-glycerol  (cytoplasmic)

28. 1-hexadecanoyl-2-(9Z-octadecenoyl)-sn-glycerol + 1-hexadecanoyl-2-(9Z-octadecenoyl)-sn-glycero-3-phosphocholine => 1-hexadecanoyl-sn-glycero-3-phosphocholine + 1-hexadecanoyl-2,3-di-(9Z-octadecenoyl)-sn-glycerol, EC 2.3.1.158
   1-hexadecanoyl-2-(9Z-octadecenoyl)-sn-glycero-3-phosphocholine + 1-hexadecanoyl-2-(9Z-octadecenoyl)-sn-glycerol -> 1-hexadecanoyl-sn-glycero-3-phosphocholine + 1-hexadecanoyl-2,3-di-(9Z-octadecenoyl)-sn-glycerol  (cytoplasmic)

29. 1-hexadecanoyl-2-(9Z-octadecenoyl)-sn-glycero-3-phosphoethanolamine + 1-octadecanoyl-2-(9Z-octadecenoyl)-sn-glycerol => 1,2-di-(9Z-octadecenoyl)-3-octadecanoyl-sn-glycerol + 1-hexadecanoyl-sn-glycero-3-phosphoethanolamine, EC 2.3.1.158
   1-hexadecanoyl-2-(9Z-octadecenoyl)-sn-glycero-3-phosphoethanolamine + 1-octadecanoyl-2-(9Z-octadecenoyl)-sn-glycerol -> 1-hexadecanoyl-sn-glycero-3-phosphoethanolamine + 1,2-di-(9Z-octadecenoyl)-3-octadecanoyl-sn-glycerol  (cytoplasmic)

30. 1,2-dihexadecanoyl-sn-glycero-3-phospho-1D-myo-inositol + 1-octadecanoyl-2-(9Z-octadecenoyl)-sn-glycerol => 1-octadecanoyl-2-(9Z-octadecenoyl)-3-hexadecanoyl-sn-glycerol + 1-hexadecanoyl-sn-glycero-3-phospho-1D-myo-inositol, EC 2.3.1.158
   1,2-dihexadecanoyl-sn-glycero-3-phospho-1D-myo-inositol + 1-octadecanoyl-2-(9Z-octadecenoyl)-sn-glycerol -> 1-hexadecanoyl-sn-glycero-3-phospho-1D-myo-inositol + 1-octadecanoyl-2-(9Z-octadecenoyl)-3-hexadecanoyl-sn-glycerol  (cytoplasmic)

31. 1-(9Z,12Z-octadecadienoyl)-2-(6Z,9Z,12Z-octadecatrienoyl)-sn-glycero-3-phosphoethanolamine + 1,2-di-(9Z-octadecenoyl)-sn-glycerol => 1-(9Z,12Z-octadecadienoyl)-sn-glycero-3-phosphoethanolamine + 1,2-di-(9Z-octadecenoyl)-3-(6Z,9Z,12Z-octadecatrienoyl)-sn-glycerol, EC 2.3.1.158
   1-(9Z,12Z-octadecadienoyl)-2-(6Z,9Z,12Z-octadecatrienoyl)-sn-glycero-3-phosphoethanolamine + 1,2-di-(9Z-octadecenoyl)-sn-glycerol -> 1-(9Z,12Z-octadecadienoyl)-sn-glycero-3-phosphoethanolamine + 1,2-di-(9Z-octadecenoyl)-3-(6Z,9Z,12Z-octadecatrienoyl)-sn-glycerol  (cytoplasmic)

32. 1,2-di-(9Z-octadecenoyl)-sn-glycerol + 1,2-dihexadecanoyl-sn-glycero-3-phosphoethanolamine => 1,2-di-(9Z-octadecenoyl)-3-hexadecanoyl-sn-glycerol + 1-hexadecanoyl-sn-glycero-3-phosphoethanolamine, EC 2.3.1.158
   1,2-dihexadecanoyl-sn-glycero-3-phosphoethanolamine + 1,2-di-(9Z-octadecenoyl)-sn-glycerol -> 1,2-di-(9Z-octadecenoyl)-3-hexadecanoyl-sn-glycerol + 1-hexadecanoyl-sn-glycero-3-phosphoethanolamine  (cytoplasmic)

33. 1-hexadecanoyl-2-(9Z-octadecenoyl)-sn-glycero-3-phosphocholine + 1,2-di-(9Z-octadecenoyl)-sn-glycerol => 1-hexadecanoyl-sn-glycero-3-phosphocholine + 1,2,3-tri-(9Z-octadecenoyl)-sn-glycerol, EC 2.3.1.158
   1-hexadecanoyl-2-(9Z-octadecenoyl)-sn-glycero-3-phosphocholine + 1,2-di-(9Z-octadecenoyl)-sn-glycerol -> 1-hexadecanoyl-sn-glycero-3-phosphocholine + 1,2,3-tri-(9Z-octadecenoyl)-sn-glycerol  (cytoplasmic)

34. 1-(9Z,12Z-octadecadienoyl)-2-(6Z,9Z,12Z-octadecatrienoyl)-sn-glycero-3-phosphoethanolamine + 1-hexadecanoyl-2-(9Z-octadecenoyl)-sn-glycerol => 1-(9Z,12Z-octadecadienoyl)-sn-glycero-3-phosphoethanolamine + 1-hexadecanoyl-2-(9Z-octadecenoyl)-3-(6Z,9Z,12Z-octadecatrienoyl)-sn-glycerol, EC 2.3.1.158
   1-(9Z,12Z-octadecadienoyl)-2-(6Z,9Z,12Z-octadecatrienoyl)-sn-glycero-3-phosphoethanolamine + 1-hexadecanoyl-2-(9Z-octadecenoyl)-sn-glycerol -> 1-(9Z,12Z-octadecadienoyl)-sn-glycero-3-phosphoethanolamine + 1-hexadecanoyl-2-(9Z-octadecenoyl)-3-(6Z,9Z,12Z-octadecatrienoyl)-sn-glycerol  (cytoplasmic)

35. 1-(9Z,12Z-octadecadienoyl)-2-(9Z,12Z,15Z-octadecatrienoyl)-sn-glycero-3-phosphocholine + 1-(9Z,12Z,15Z-octadecatrienoyl)-2-(4Z,7Z,10Z,13Z-hexadecatetraenoyl)-sn-glycerol => 1-(9Z,12Z-octadecadienoyl)-sn-glycero-3-phosphocholine + 1-(9Z,12Z,15Z-octadecatrienoyl)-2-(4Z,7Z,10Z,13Z-hexadecatetraenoyl)-3-(9Z,12Z,15Z-octadecatrienoyl)-sn-glycerol, EC 2.3.1.158
   1-(9Z,12Z-octadecadienoyl)-2-(9Z,12Z,15Z-octadecatrienoyl)-sn-glycero-3-phosphocholine + 1-(9Z,12Z,15Z-octadecatrienoyl)-2-(4Z,7Z,10Z,13Z-hexadecatetraenoyl)-sn-glycerol -> 1-(9Z,12Z-octadecadienoyl)-sn-glycero-3-phosphocholine + 1-(9Z,12Z,15Z-octadecatrienoyl)-2-(4Z,7Z,10Z,13Z-hexadecatetraenoyl)-3-(9Z,12Z,15Z-octadecatrienoyl)-sn-glycerol  (cytoplasmic)

36. UDP-6-sulfoquinovose + 1-tetradecanoyl-2-(9Z-hexadecenoyl)-sn-glycerol => 1-tetradecanoyl-2-(9Z-hexadecenoyl)-(6'-sulfo-?-D-quinovosyl)-sn-glycerol + H+ + UDP
   1-tetradecanoyl-2-(9Z-hexadecenoyl)-sn-glycerol + UDP-6-sulfoquinovose -> 1-tetradecanoyl-2-(9Z-hexadecenoyl)-(6'-sulfo-?-D-quinovosyl)-sn-glycerol + UDP + H+  (cytoplasmic)

37. 1,2-di-(9Z-octadecenoyl)-sn-glycerol + 1,2-dioctadecanoyl-sn-glycero-3-phospho-(1'-sn-glycerol) => 1,2-di-(9Z-octadecenoyl)-3-octadecanoyl-sn-glycerol + 1-octadecanoyl-sn-glycero-3-phospho-(1'-sn-glycerol), EC 2.3.1.158
   1,2-dioctadecanoyl-sn-glycero-3-phospho-(1'-sn-glycerol) + 1,2-di-(9Z-octadecenoyl)-sn-glycerol -> 1-octadecanoyl-sn-glycero-3-phospho-(1'-sn-glycerol) + 1,2-di-(9Z-octadecenoyl)-3-octadecanoyl-sn-glycerol  (cytoplasmic)

38. UDP-alpha-D-galactose + 1-hexadecanoyl-2-(9Z,12Z-octadecadienoyl)-sn-glycerol => 1-hexadecanoyl-2-(9Z,12Z-octadecadienoyl)-3-O-?-D-galactosyl-sn-glycerol + H+ + UDP, EC 2.4.1.46
   1-hexadecanoyl-2-(9Z,12Z-octadecadienoyl)-sn-glycerol + UDP-alpha-D-galactose -> 1-hexadecanoyl-2-(9Z,12Z-octadecadienoyl)-3-O-?-D-galactosyl-sn-glycerol + UDP + H+  (cytoplasmic)

39. 1-hexadecanoyl-2-(9Z,12Z-octadecadienoyl)-3-O-?-D-galactosyl-sn-glycerol + UDP-alpha-D-galactose => 1-hexadecanoyl-2-(9Z,12Z-octadecadienoyl)-3-[alpha-D-galactosyl-(1->6)-beta-D-galactosyl]-sn-glycerol + H+ + UDP, EC 2.4.1.241
   1-hexadecanoyl-2-(9Z,12Z-octadecadienoyl)-3-O-?-D-galactosyl-sn-glycerol + UDP-alpha-D-galactose -> 1-hexadecanoyl-2-(9Z,12Z-octadecadienoyl)-3-[alpha-D-galactosyl-(1->6)-beta-D-galactosyl]-sn-glycerol + UDP + H+  (cytoplasmic)

40. 1-hexadecanoyl-2-(9Z,12Z-octadecadienoyl)-3-[alpha-D-galactosyl-(1->6)-beta-D-galactosyl]-sn-glycerol + H2O => 1-hexadecanoyl-2-(9Z,12Z-octadecadienoyl)-3-O-?-D-galactosyl-sn-glycerol + alpha-D-Galactose, EC 3.2.1.22
   1-hexadecanoyl-2-(9Z,12Z-octadecadienoyl)-3-[alpha-D-galactosyl-(1->6)-beta-D-galactosyl]-sn-glycerol + H2O -> 1-hexadecanoyl-2-(9Z,12Z-octadecadienoyl)-3-O-?-D-galactosyl-sn-glycerol + alpha-D-Galactose  (cytoplasmic)

41. 1,2-di-(9Z,12Z,15Z-octadecatrienoyl)-sn-glycero-3-phosphocholine + 1-(9Z,12Z,15Z-octadecatrienoyl)-2-(4Z,7Z,10Z,13Z-hexadecatetraenoyl)-sn-glycerol => 1-(9Z,12Z,15Z-octadecatrienoyl)-sn-glycero-3-phosphocholine + 1-(9Z,12Z,15Z-octadecatrienoyl)-2-(4Z,7Z,10Z,13Z-hexadecatetraenoyl)-3-(9Z,12Z,15Z-octadecatrienoyl)-sn-glycerol, EC 2.3.1.158
   1,2-di-(9Z,12Z,15Z-octadecatrienoyl)-sn-glycero-3-phosphocholine + 1-(9Z,12Z,15Z-octadecatrienoyl)-2-(4Z,7Z,10Z,13Z-hexadecatetraenoyl)-sn-glycerol -> 1-(9Z,12Z,15Z-octadecatrienoyl)-sn-glycero-3-phosphocholine + 1-(9Z,12Z,15Z-octadecatrienoyl)-2-(4Z,7Z,10Z,13Z-hexadecatetraenoyl)-3-(9Z,12Z,15Z-octadecatrienoyl)-sn-glycerol  (cytoplasmic)

42. 1,2-dioctadecanoyl-sn-glycero-3-phospho-1D-myo-inositol + 1,2-dioctadecanoyl-sn-glycerol => 1,2,3-trioctadecanoyl-sn-glycerol + 1-octadecanoyl-sn-glycero-3-phospho-1D-myo-inositol, EC 2.3.1.158
   1,2-dioctadecanoyl-sn-glycero-3-phospho-1D-myo-inositol + 1,2-dioctadecanoyl-sn-glycerol -> 1-octadecanoyl-sn-glycero-3-phospho-1D-myo-inositol + 1,2,3-trioctadecanoyl-sn-glycerol  (cytoplasmic)

43. 1,2-dioctadecanoyl-sn-glycero-3-phospho-1D-myo-inositol + 1,2-di-(9Z-octadecenoyl)-sn-glycerol => 1,2-di-(9Z-octadecenoyl)-3-octadecanoyl-sn-glycerol + 1-octadecanoyl-sn-glycero-3-phospho-1D-myo-inositol, EC 2.3.1.158
   1,2-dioctadecanoyl-sn-glycero-3-phospho-1D-myo-inositol + 1,2-di-(9Z-octadecenoyl)-sn-glycerol -> 1-octadecanoyl-sn-glycero-3-phospho-1D-myo-inositol + 1,2-di-(9Z-octadecenoyl)-3-octadecanoyl-sn-glycerol  (cytoplasmic)

44. 1-octadecanoyl-2-(9Z-octadecenoyl)-sn-glycerol + 1,2-dihexadecanoyl-sn-glycero-3-phospho-(1'-sn-glycerol) => 1-octadecanoyl-2-(9Z-octadecenoyl)-3-hexadecanoyl-sn-glycerol + 1-hexadecanoyl-sn-glycero-3-phospho-(1'-sn-glycerol), EC 2.3.1.158
   1-octadecanoyl-2-(9Z-octadecenoyl)-sn-glycerol + 1,2-dihexadecanoyl-sn-glycero-3-phospho-(1'-sn-glycerol) -> 1-hexadecanoyl-sn-glycero-3-phospho-(1'-sn-glycerol) + 1-octadecanoyl-2-(9Z-octadecenoyl)-3-hexadecanoyl-sn-glycerol  (cytoplasmic)

45. 1,2-di-(6Z,9Z,12Z-octadecatrienoyl)-sn-glycero-3-phosphocholine + 1-hexadecanoyl-2-(9Z-octadecenoyl)-sn-glycerol => 1-hexadecanoyl-2-(9Z-octadecenoyl)-3-(6Z,9Z,12Z-octadecatrienoyl)-sn-glycerol + 1-(6Z,9Z,12Z-octadecatrienoyl)-sn-glycero-3-phosphocholine, EC 2.3.1.158
   1,2-di-(6Z,9Z,12Z-octadecatrienoyl)-sn-glycero-3-phosphocholine + 1-hexadecanoyl-2-(9Z-octadecenoyl)-sn-glycerol -> 1-(6Z,9Z,12Z-octadecatrienoyl)-sn-glycero-3-phosphocholine + 1-hexadecanoyl-2-(9Z-octadecenoyl)-3-(6Z,9Z,12Z-octadecatrienoyl)-sn-glycerol  (cytoplasmic)

46. 1-(9Z,12Z,15Z-octadecatrienoyl)-2-(4Z,7Z,10Z,13Z-hexadecatetraenoyl)-sn-glycerol + 1-hexadecanoyl-2-(9Z,12Z,15Z-octadecatrienoyl)-sn-glycero-3-phosphocholine => 1-hexadecanoyl-sn-glycero-3-phosphocholine + 1-(9Z,12Z,15Z-octadecatrienoyl)-2-(4Z,7Z,10Z,13Z-hexadecatetraenoyl)-3-(9Z,12Z,15Z-octadecatrienoyl)-sn-glycerol, EC 2.3.1.158
   1-hexadecanoyl-2-(9Z,12Z,15Z-octadecatrienoyl)-sn-glycero-3-phosphocholine + 1-(9Z,12Z,15Z-octadecatrienoyl)-2-(4Z,7Z,10Z,13Z-hexadecatetraenoyl)-sn-glycerol -> 1-hexadecanoyl-sn-glycero-3-phosphocholine + 1-(9Z,12Z,15Z-octadecatrienoyl)-2-(4Z,7Z,10Z,13Z-hexadecatetraenoyl)-3-(9Z,12Z,15Z-octadecatrienoyl)-sn-glycerol  (cytoplasmic)

47. 1-octadecanoyl-2-(9Z-octadecenoyl)-sn-glycerol + 1-hexadecanoyl-2-(9Z-octadecenoyl)-sn-glycero-3-phosphocholine => 1-hexadecanoyl-sn-glycero-3-phosphocholine + 1-octadecanoyl-2,3-di-(9Z-octadecenoyl)-sn-glycerol, EC 2.3.1.158
   1-hexadecanoyl-2-(9Z-octadecenoyl)-sn-glycero-3-phosphocholine + 1-octadecanoyl-2-(9Z-octadecenoyl)-sn-glycerol -> 1-octadecanoyl-2,3-di-(9Z-octadecenoyl)-sn-glycerol + 1-hexadecanoyl-sn-glycero-3-phosphocholine  (cytoplasmic)

48. 1-(9Z,12Z-octadecadienoyl)-2-(4Z,7Z,10Z,13Z-hexadecatetraenoyl)-sn-glycerol + 1,2-di-(9Z,12Z-octadecadienoyl)-sn-glycero-3-phosphocholine => 1-(9Z,12Z-octadecadienoyl)-sn-glycero-3-phosphocholine + 1-(9Z,12Z-octadecadienoyl)-2-(4Z,7Z,10Z,13Z-hexadecatetraenoyl)-3-(9Z,12Z-octadecadienoyl)-sn-glycerol, EC 2.3.1.158
   1,2-di-(9Z,12Z-octadecadienoyl)-sn-glycero-3-phosphocholine + 1-(9Z,12Z-octadecadienoyl)-2-(4Z,7Z,10Z,13Z-hexadecatetraenoyl)-sn-glycerol -> 1-(9Z,12Z-octadecadienoyl)-2-(4Z,7Z,10Z,13Z-hexadecatetraenoyl)-3-(9Z,12Z-octadecadienoyl)-sn-glycerol + 1-(9Z,12Z-octadecadienoyl)-sn-glycero-3-phosphocholine  (cytoplasmic)

49. 1-tetradecanoyl-2-(9Z,12Z,15Z-octadecatrienoyl)-sn-glycero-3-phosphocholine + 1-(9Z,12Z,15Z-octadecatrienoyl)-2-(4Z,7Z,10Z,13Z-hexadecatetraenoyl)-sn-glycerol => 1-tetradecanoyl-sn-glycero-3-phosphocholine + 1-(9Z,12Z,15Z-octadecatrienoyl)-2-(4Z,7Z,10Z,13Z-hexadecatetraenoyl)-3-(9Z,12Z,15Z-octadecatrienoyl)-sn-glycerol, EC 2.3.1.158
   1-tetradecanoyl-2-(9Z,12Z,15Z-octadecatrienoyl)-sn-glycero-3-phosphocholine + 1-(9Z,12Z,15Z-octadecatrienoyl)-2-(4Z,7Z,10Z,13Z-hexadecatetraenoyl)-sn-glycerol -> 1-tetradecanoyl-sn-glycero-3-phosphocholine + 1-(9Z,12Z,15Z-octadecatrienoyl)-2-(4Z,7Z,10Z,13Z-hexadecatetraenoyl)-3-(9Z,12Z,15Z-octadecatrienoyl)-sn-glycerol  (cytoplasmic)

50. 1-octadecanoyl-2-(9Z-octadecenoyl)-sn-glycerol + 1,2-dihexadecanoyl-sn-glycero-3-phosphoethanolamine => 1-octadecanoyl-2-(9Z-octadecenoyl)-3-hexadecanoyl-sn-glycerol + 1-hexadecanoyl-sn-glycero-3-phosphoethanolamine, EC 2.3.1.158
   1,2-dihexadecanoyl-sn-glycero-3-phosphoethanolamine + 1-octadecanoyl-2-(9Z-octadecenoyl)-sn-glycerol -> 1-octadecanoyl-2-(9Z-octadecenoyl)-3-hexadecanoyl-sn-glycerol + 1-hexadecanoyl-sn-glycero-3-phosphoethanolamine  (cytoplasmic)

51. 1-(9Z,12Z,15Z-octadecatrienoyl)-2-(9Z-octadecenoyl)-sn-glycero-3-phospho-1D-myo-inositol + 1-octadecanoyl-2-(9Z-octadecenoyl)-sn-glycerol => 1-octadecanoyl-2,3-di-(9Z-octadecenoyl)-sn-glycerol + 1-(9Z,12Z,15Z-octadecatrienoyl)-sn-glycero-3-phospho-1D-myo-inositol, EC 2.3.1.158
   1-(9Z,12Z,15Z-octadecatrienoyl)-2-(9Z-octadecenoyl)-sn-glycero-3-phospho-1D-myo-inositol + 1-octadecanoyl-2-(9Z-octadecenoyl)-sn-glycerol -> 1-(9Z,12Z,15Z-octadecatrienoyl)-sn-glycero-3-phospho-1D-myo-inositol + 1-octadecanoyl-2,3-di-(9Z-octadecenoyl)-sn-glycerol  (cytoplasmic)

52. 1,2-di-(9Z-octadecenoyl)-sn-glycerol + 1,2-di-(9Z-octadecenoyl)-sn-glycero-3-phosphoethanolamine => 1,2,3-tri-(9Z-octadecenoyl)-sn-glycerol + 1-(9Z-octadecenoyl)-sn-glycero-3-phosphoethanolamine, EC 2.3.1.158
   1,2-di-(9Z-octadecenoyl)-sn-glycero-3-phosphoethanolamine + 1,2-di-(9Z-octadecenoyl)-sn-glycerol -> 1,2,3-tri-(9Z-octadecenoyl)-sn-glycerol + 1-(9Z-octadecenoyl)-sn-glycero-3-phosphoethanolamine  (cytoplasmic)

53. 1-hexadecanoyl-2-(9Z-octadecenoyl)-sn-glycero-3-phosphoethanolamine + 1-hexadecanoyl-2-(9Z-octadecenoyl)-sn-glycerol => 1-hexadecanoyl-2,3-di-(9Z-octadecenoyl)-sn-glycerol + 1-hexadecanoyl-sn-glycero-3-phosphoethanolamine, EC 2.3.1.158
   1-hexadecanoyl-2-(9Z-octadecenoyl)-sn-glycero-3-phosphoethanolamine + 1-hexadecanoyl-2-(9Z-octadecenoyl)-sn-glycerol -> 1-hexadecanoyl-2,3-di-(9Z-octadecenoyl)-sn-glycerol + 1-hexadecanoyl-sn-glycero-3-phosphoethanolamine  (cytoplasmic)

54. 1-octadecanoyl-2-(9Z-octadecenoyl)-sn-glycerol + 1,2-dioctadecanoyl-sn-glycero-3-phosphoethanolamine => 1-octadecanoyl-sn-glycero-3-phosphoethanolamine + 1,3-dioctadecanoyl-2-(9Z-octadecenoyl)-sn-glycerol, EC 2.3.1.158
   1,2-dioctadecanoyl-sn-glycero-3-phosphoethanolamine + 1-octadecanoyl-2-(9Z-octadecenoyl)-sn-glycerol -> 1-octadecanoyl-sn-glycero-3-phosphoethanolamine + 1,3-dioctadecanoyl-2-(9Z-octadecenoyl)-sn-glycerol  (cytoplasmic)

55. 1-(9Z-octadecenoyl)-2-(4Z,7Z,10Z,13Z-hexadecatetraenoyl)-sn-glycerol + 1,2-di-(9Z-octadecenoyl)-sn-glycero-3-phosphocholine => 1-(9Z-octadecenoyl)-2-(4Z,7Z,10Z,13Z-hexadecatetraenoyl)-3-(9Z-octadecenoyl)-sn-glycerol + 1-(9Z-octadecenoyl)-sn-glycero-3-phosphocholine, EC 2.3.1.158
   1-(9Z-octadecenoyl)-2-(4Z,7Z,10Z,13Z-hexadecatetraenoyl)-sn-glycerol + 1,2-di-(9Z-octadecenoyl)-sn-glycero-3-phosphocholine -> 1-(9Z-octadecenoyl)-sn-glycero-3-phosphocholine + 1-(9Z-octadecenoyl)-2-(4Z,7Z,10Z,13Z-hexadecatetraenoyl)-3-(9Z-octadecenoyl)-sn-glycerol  (cytoplasmic)

56. 1,2-di-(6Z,9Z,12Z-octadecatrienoyl)-sn-glycero-3-phospho-(1'-sn-glycerol) + 1,2-di-(9Z-octadecenoyl)-sn-glycerol => 1,2-di-(9Z-octadecenoyl)-3-(6Z,9Z,12Z-octadecatrienoyl)-sn-glycerol + 1-(6Z,9Z,12Z-octadecatrienoyl)-sn-glycero-3-phospho-(1'-sn-glycerol), EC 2.3.1.158
   1,2-di-(6Z,9Z,12Z-octadecatrienoyl)-sn-glycero-3-phospho-(1'-sn-glycerol) + 1,2-di-(9Z-octadecenoyl)-sn-glycerol -> 1-(6Z,9Z,12Z-octadecatrienoyl)-sn-glycero-3-phospho-(1'-sn-glycerol) + 1,2-di-(9Z-octadecenoyl)-3-(6Z,9Z,12Z-octadecatrienoyl)-sn-glycerol  (cytoplasmic)

57. 1-(6Z,9Z,12Z-octadecatrienoyl)-2-(9Z-octadecenoyl)-sn-glycero-3-phosphoethanolamine + 1-hexadecanoyl-2-(9Z-octadecenoyl)-sn-glycerol => 1-hexadecanoyl-2,3-di-(9Z-octadecenoyl)-sn-glycerol + 1-(6Z,9Z,12Z-octadecatrienoyl)-sn-glycero-3-phosphoethanolamine, EC 2.3.1.158
   1-(6Z,9Z,12Z-octadecatrienoyl)-2-(9Z-octadecenoyl)-sn-glycero-3-phosphoethanolamine + 1-hexadecanoyl-2-(9Z-octadecenoyl)-sn-glycerol -> 1-(6Z,9Z,12Z-octadecatrienoyl)-sn-glycero-3-phosphoethanolamine + 1-hexadecanoyl-2,3-di-(9Z-octadecenoyl)-sn-glycerol  (cytoplasmic)

58. 1-(9Z,12Z-octadecadienoyl)-2-(6Z,9Z,12Z-octadecatrienoyl)-sn-glycero-3-phosphocholine + 1-octadecanoyl-2-(9Z-octadecenoyl)-sn-glycerol => 1-(9Z,12Z-octadecadienoyl)-sn-glycero-3-phosphocholine + 1-octadecanoyl-2-(9Z-octadecenoyl)-3-(6Z,9Z,12Z-octadecatrienoyl)-sn-glycerol, EC 2.3.1.158
   1-(9Z,12Z-octadecadienoyl)-2-(6Z,9Z,12Z-octadecatrienoyl)-sn-glycero-3-phosphocholine + 1-octadecanoyl-2-(9Z-octadecenoyl)-sn-glycerol -> 1-(9Z,12Z-octadecadienoyl)-sn-glycero-3-phosphocholine + 1-octadecanoyl-2-(9Z-octadecenoyl)-3-(6Z,9Z,12Z-octadecatrienoyl)-sn-glycerol  (cytoplasmic)

59. 1,2-di-(6Z,9Z,12Z-octadecatrienoyl)-sn-glycero-3-phospho-1D-myo-inositol + 1-hexadecanoyl-2-(9Z-octadecenoyl)-sn-glycerol => 1-hexadecanoyl-2-(9Z-octadecenoyl)-3-(6Z,9Z,12Z-octadecatrienoyl)-sn-glycerol + 1-(6Z,9Z,12Z-octadecatrienoyl)-sn-glycero-3-phospho-1D-myo-inositol, EC 2.3.1.158
   1,2-di-(6Z,9Z,12Z-octadecatrienoyl)-sn-glycero-3-phospho-1D-myo-inositol + 1-hexadecanoyl-2-(9Z-octadecenoyl)-sn-glycerol -> 1-hexadecanoyl-2-(9Z-octadecenoyl)-3-(6Z,9Z,12Z-octadecatrienoyl)-sn-glycerol + 1-(6Z,9Z,12Z-octadecatrienoyl)-sn-glycero-3-phospho-1D-myo-inositol  (cytoplasmic)

60. 1-octadecanoyl-2-(9Z-octadecenoyl)-sn-glycerol + 1,2-dioctadecanoyl-sn-glycero-3-phospho-(1'-sn-glycerol) => 1,3-dioctadecanoyl-2-(9Z-octadecenoyl)-sn-glycerol + 1-octadecanoyl-sn-glycero-3-phospho-(1'-sn-glycerol), EC 2.3.1.158
   1-octadecanoyl-2-(9Z-octadecenoyl)-sn-glycerol + 1,2-dioctadecanoyl-sn-glycero-3-phospho-(1'-sn-glycerol) -> 1,3-dioctadecanoyl-2-(9Z-octadecenoyl)-sn-glycerol + 1-octadecanoyl-sn-glycero-3-phospho-(1'-sn-glycerol)  (cytoplasmic)

61. 1,2-di-(9Z-octadecenoyl)-sn-glycerol + 1-(9Z,12Z,15Z-octadecatrienoyl)-2-(9Z-octadecenoyl)-sn-glycero-3-phosphocholine => 1-(9Z,12Z,15Z-octadecatrienoyl)-sn-glycero-3-phosphocholine + 1,2,3-tri-(9Z-octadecenoyl)-sn-glycerol, EC 2.3.1.158
   1-(9Z,12Z,15Z-octadecatrienoyl)-2-(9Z-octadecenoyl)-sn-glycero-3-phosphocholine + 1,2-di-(9Z-octadecenoyl)-sn-glycerol -> 1-(9Z,12Z,15Z-octadecatrienoyl)-sn-glycero-3-phosphocholine + 1,2,3-tri-(9Z-octadecenoyl)-sn-glycerol  (cytoplasmic)

62. 1,2-di-(6Z,9Z,12Z-octadecatrienoyl)-sn-glycerol + 1-(9Z,12Z-octadecadienoyl)-2-(6Z,9Z,12Z-octadecatrienoyl)-sn-glycero-3-phosphoethanolamine => 1-(9Z,12Z-octadecadienoyl)-sn-glycero-3-phosphoethanolamine + 1,2,3-tri-(6Z,9Z,12Z-octadecatrienoyl)-sn-glycerol, EC 2.3.1.158
   1-(9Z,12Z-octadecadienoyl)-2-(6Z,9Z,12Z-octadecatrienoyl)-sn-glycero-3-phosphoethanolamine + 1,2-di-(6Z,9Z,12Z-octadecatrienoyl)-sn-glycerol -> 1-(9Z,12Z-octadecadienoyl)-sn-glycero-3-phosphoethanolamine + 1,2,3-tri-(6Z,9Z,12Z-octadecatrienoyl)-sn-glycerol  (cytoplasmic)

63. 1-octadecanoyl-2-(9Z-octadecenoyl)-sn-glycerol + 1,2-dioctadecanoyl-sn-glycero-3-phosphocholine => 1-octadecanoyl-sn-glycero-3-phosphocholine + 1,3-dioctadecanoyl-2-(9Z-octadecenoyl)-sn-glycerol, EC 2.3.1.158
   1-octadecanoyl-2-(9Z-octadecenoyl)-sn-glycerol + 1,2-dioctadecanoyl-sn-glycero-3-phosphocholine -> 1,3-dioctadecanoyl-2-(9Z-octadecenoyl)-sn-glycerol + 1-octadecanoyl-sn-glycero-3-phosphocholine  (cytoplasmic)

64. 1-(9Z-octadecenoyl)-2-(6Z,9Z,12Z-octadecatrienoyl)-sn-glycero-3-phosphocholine + 1-hexadecanoyl-2-(9Z-octadecenoyl)-sn-glycerol => 1-hexadecanoyl-2-(9Z-octadecenoyl)-3-(6Z,9Z,12Z-octadecatrienoyl)-sn-glycerol + 1-(9Z-octadecenoyl)-sn-glycero-3-phosphocholine, EC 2.3.1.158
   1-(9Z-octadecenoyl)-2-(6Z,9Z,12Z-octadecatrienoyl)-sn-glycero-3-phosphocholine + 1-hexadecanoyl-2-(9Z-octadecenoyl)-sn-glycerol -> 1-(9Z-octadecenoyl)-sn-glycero-3-phosphocholine + 1-hexadecanoyl-2-(9Z-octadecenoyl)-3-(6Z,9Z,12Z-octadecatrienoyl)-sn-glycerol  (cytoplasmic)

65. 1-hexadecanoyl-2-(9Z-octadecenoyl)-sn-glycerol + 1-tetradecanoyl-2-octadecanoyl-sn-glycero-3-phosphoethanolamine => 1-tetradecanoyl-sn-glycero-3-phosphoethanolamine + 1-hexadecanoyl-2-(9Z-octadecenoyl)-3-octadecanoyl-sn-glycerol, EC 2.3.1.158
   1-tetradecanoyl-2-octadecanoyl-sn-glycero-3-phosphoethanolamine + 1-hexadecanoyl-2-(9Z-octadecenoyl)-sn-glycerol -> 1-tetradecanoyl-sn-glycero-3-phosphoethanolamine + 1-hexadecanoyl-2-(9Z-octadecenoyl)-3-octadecanoyl-sn-glycerol  (cytoplasmic)

66. 1-(9Z-octadecenoyl)-2-(6Z,9Z,12Z-octadecatrienoyl)-sn-glycero-3-phosphoethanolamine + 1-hexadecanoyl-2-(9Z-octadecenoyl)-sn-glycerol => 1-hexadecanoyl-2-(9Z-octadecenoyl)-3-(6Z,9Z,12Z-octadecatrienoyl)-sn-glycerol + 1-(9Z-octadecenoyl)-sn-glycero-3-phosphoethanolamine, EC 2.3.1.158
   1-(9Z-octadecenoyl)-2-(6Z,9Z,12Z-octadecatrienoyl)-sn-glycero-3-phosphoethanolamine + 1-hexadecanoyl-2-(9Z-octadecenoyl)-sn-glycerol -> 1-(9Z-octadecenoyl)-sn-glycero-3-phosphoethanolamine + 1-hexadecanoyl-2-(9Z-octadecenoyl)-3-(6Z,9Z,12Z-octadecatrienoyl)-sn-glycerol  (cytoplasmic)

67. 1-(9Z,12Z,15Z-octadecatrienoyl)-2-(9Z-hexadecenoyl)-sn-glycero-3-phosphocholine + 1,2-di-(9Z-hexadecenoyl)-sn-glycerol => 1-(9Z,12Z,15Z-octadecatrienoyl)-sn-glycero-3-phosphocholine + 1,2,3-tri-(9Z-hexadecenoyl)-sn-glycerol, EC 2.3.1.158
   1-(9Z,12Z,15Z-octadecatrienoyl)-2-(9Z-hexadecenoyl)-sn-glycero-3-phosphocholine + 1,2-di-(9Z-hexadecenoyl)-sn-glycerol -> 1-(9Z,12Z,15Z-octadecatrienoyl)-sn-glycero-3-phosphocholine + 1,2,3-tri-(9Z-hexadecenoyl)-sn-glycerol  (cytoplasmic)

68. 1,2-dihexadecanoyl-sn-glycerol + 1,2-dihexadecanoyl-sn-glycero-3-phospho-(1'-sn-glycerol) => 1,2,3-trihexadecanoyl-sn-glycerol + 1-hexadecanoyl-sn-glycero-3-phospho-(1'-sn-glycerol), EC 2.3.1.158
   1,2-dihexadecanoyl-sn-glycerol + 1,2-dihexadecanoyl-sn-glycero-3-phospho-(1'-sn-glycerol) -> 1,2,3-trihexadecanoyl-sn-glycerol + 1-hexadecanoyl-sn-glycero-3-phospho-(1'-sn-glycerol)  (cytoplasmic)

69. 1-hexadecanoyl-2-(9Z-octadecenoyl)-sn-glycero-3-phosphoethanolamine + 1,2-di-(9Z-octadecenoyl)-sn-glycerol => 1,2,3-tri-(9Z-octadecenoyl)-sn-glycerol + 1-hexadecanoyl-sn-glycero-3-phosphoethanolamine, EC 2.3.1.158
   1-hexadecanoyl-2-(9Z-octadecenoyl)-sn-glycero-3-phosphoethanolamine + 1,2-di-(9Z-octadecenoyl)-sn-glycerol -> 1-hexadecanoyl-sn-glycero-3-phosphoethanolamine + 1,2,3-tri-(9Z-octadecenoyl)-sn-glycerol  (cytoplasmic)

70. 1-(9Z,12Z-octadecadienoyl)-2-(4Z,7Z,10Z,13Z-hexadecatetraenoyl)-sn-glycerol + 1-octadecanoyl-2-(9Z,12Z-octadecadienoyl)-sn-glycero-3-phosphocholine => 1-octadecanoyl-sn-glycero-3-phosphocholine + 1-(9Z,12Z-octadecadienoyl)-2-(4Z,7Z,10Z,13Z-hexadecatetraenoyl)-3-(9Z,12Z-octadecadienoyl)-sn-glycerol, EC 2.3.1.158
   1-octadecanoyl-2-(9Z,12Z-octadecadienoyl)-sn-glycero-3-phosphocholine + 1-(9Z,12Z-octadecadienoyl)-2-(4Z,7Z,10Z,13Z-hexadecatetraenoyl)-sn-glycerol -> 1-octadecanoyl-sn-glycero-3-phosphocholine + 1-(9Z,12Z-octadecadienoyl)-2-(4Z,7Z,10Z,13Z-hexadecatetraenoyl)-3-(9Z,12Z-octadecadienoyl)-sn-glycerol  (cytoplasmic)

71. 1-(9Z,12Z,15Z-octadecatrienoyl)-2-(9Z-octadecenoyl)-sn-glycero-3-phospho-1D-myo-inositol + 1-hexadecanoyl-2-(9Z-octadecenoyl)-sn-glycerol => 1-hexadecanoyl-2,3-di-(9Z-octadecenoyl)-sn-glycerol + 1-(9Z,12Z,15Z-octadecatrienoyl)-sn-glycero-3-phospho-1D-myo-inositol, EC 2.3.1.158
   1-(9Z,12Z,15Z-octadecatrienoyl)-2-(9Z-octadecenoyl)-sn-glycero-3-phospho-1D-myo-inositol + 1-hexadecanoyl-2-(9Z-octadecenoyl)-sn-glycerol -> 1-(9Z,12Z,15Z-octadecatrienoyl)-sn-glycero-3-phospho-1D-myo-inositol + 1-hexadecanoyl-2,3-di-(9Z-octadecenoyl)-sn-glycerol  (cytoplasmic)

72. 1-(6Z,9Z,12Z-octadecatrienoyl)-2-(9Z-octadecenoyl)-sn-glycero-3-phosphoethanolamine + 1-octadecanoyl-2-(9Z-octadecenoyl)-sn-glycerol => 1,2-di-(9Z-octadecenoyl)-3-octadecanoyl-sn-glycerol + 1-(6Z,9Z,12Z-octadecatrienoyl)-sn-glycero-3-phosphoethanolamine, EC 2.3.1.158
   1-(6Z,9Z,12Z-octadecatrienoyl)-2-(9Z-octadecenoyl)-sn-glycero-3-phosphoethanolamine + 1-octadecanoyl-2-(9Z-octadecenoyl)-sn-glycerol -> 1-(6Z,9Z,12Z-octadecatrienoyl)-sn-glycero-3-phosphoethanolamine + 1,2-di-(9Z-octadecenoyl)-3-octadecanoyl-sn-glycerol  (cytoplasmic)

73. 1-octadecanoyl-2-(9Z-octadecenoyl)-sn-glycerol + 1,2-di-(9Z-octadecenoyl)-sn-glycero-3-phosphocholine => 1-octadecanoyl-2,3-di-(9Z-octadecenoyl)-sn-glycerol + 1-(9Z-octadecenoyl)-sn-glycero-3-phosphocholine, EC 2.3.1.158
   1-octadecanoyl-2-(9Z-octadecenoyl)-sn-glycerol + 1,2-di-(9Z-octadecenoyl)-sn-glycero-3-phosphocholine -> 1-(9Z-octadecenoyl)-sn-glycero-3-phosphocholine + 1-octadecanoyl-2,3-di-(9Z-octadecenoyl)-sn-glycerol  (cytoplasmic)